Organism: Caenorhabditis elegans
Category: Metabolic

Summary:
A triglyceride (TG, triacylglycerol, TAG, or triacylglyceride) is an ester derived from glycerol and three fatty acids. Triglycerides are the main constituents of body fat in humans and other animals, as well as vegetable fat (Wikipedia). De novo biosynthesis of triglycerides is also known as the phosphatidic acid pathway. All membrane-localized enzymes are coloured dark green in the image. First, dihydroxyacetone phosphate (or glycerone phosphate) from glycolysis is used by the cytoplasmic enzyme glycerol-3-phosphate dehydrogenase [NAD(+)] to synthesize sn-glycerol 3-phosphate. Second, the mitochondrial outer membrane enzyme glycerol-3-phosphate acyltransferase esterifies an acyl-group to the sn-1 position of sn-glycerol 3-phosphate to form 1-acyl-sn-glycerol 3-phosphate (lysophosphatidic acid or LPA). The next three steps are localized to the endoplasmic reticulum membrane. The enzyme 1-acyl-sn-glycerol-3-phosphate acyltransferase converts LPA into phosphatidic acid (1,2-diacyl-sn-glycerol 3-phosphate) by esterifying an acyl-group to the sn-2 position of the glycerol backbone. Next, phosphatidate phosphatase catalyzes the conversion of phosphatidic acid into diacylglycerol. Last, the enzyme diacylglycerol O-acyltransferase synthesizes triacylglycerol from diacylglycerol and a fatty acyl-CoA.

Steps:
1. NADH + Dihydroxyacetone phosphate + Hydrogen Ion => NAD + Glycerol 3-phosphate; enzyme: Glycerol-3-phosphate dehydrogenase [NAD(+)], cytoplasmic (gpdh-2)
2. Linoleoyl-CoA + Glycerol 3-phosphate => Coenzyme A + LPA(18:2(9Z,12Z)/0:0); enzyme: Probable glycerol-3-phosphate acyltransferase, mitochondrial (acl-6)
3. Transport: LPA(18:2(9Z,12Z)/0:0) [Mitochondrial Outer Membrane] => LPA(18:2(9Z,12Z)/0:0) [Endoplasmic Reticulum Membrane]
4. LPA(18:2(9Z,12Z)/0:0) + gamma-Linolenoyl-CoA => Coenzyme A + PA(18:2(9Z,12Z)/18:3(6Z,9Z,12Z)); enzyme: Putative 1-acyl-sn-glycerol-3-phosphate acyltransferase acl-1 (acl-1)
5. PA(18:2(9Z,12Z)/18:3(6Z,9Z,12Z)) + Water => DG(18:2(9Z,12Z)/18:3(6Z,9Z,12Z)/0:0) + Phosphate; enzyme: LiPIN (Mammalian lipodystrophy associated) homolog (lpin-1)
6. DG(18:2(9Z,12Z)/18:3(6Z,9Z,12Z)/0:0) + Meadoyl-CoA => Coenzyme A + TG(18:2(9Z,12Z)/18:3(6Z,9Z,12Z)/20:3(5Z,8Z,11Z)); enzyme: O-acyltransferase (mboa-2)

Linked pathways:
Glycolysis via Dihydroxyacetone phosphate

Proteins:
Probable glycerol-3-phosphate dehydrogenase 2 (gpdh-2, P34517); O-acyltransferase (mboa-2, Q9NCE1); LiPIN (Mammalian lipodystrophy associated) homolog (lpin-1, Q9XXT5); Putative 1-acyl-sn-glycerol-3-phosphate acyltransferase acl-1 (acl-1, Q93841); Probable glycerol-3-phosphate acyltransferase, mitochondrial (acl-6, Q22949)

Metabolites:
Coenzyme A; DG(18:2(9Z,12Z)/18:3(6Z,9Z,12Z)/0:0); Dihydroxyacetone phosphate; Glycerol 3-phosphate; Hydrogen Ion; LPA(18:2(9Z,12Z)/0:0); Linoleoyl-CoA; Meadoyl-CoA; NAD; NADH; PA(18:2(9Z,12Z)/18:3(6Z,9Z,12Z)); Phosphate; TG(18:2(9Z,12Z)/18:3(6Z,9Z,12Z)/20:3(5Z,8Z,11Z)); Water; gamma-Linolenoyl-CoA

Pathway: De Novo Triacylglycerol Biosynthesis TG(18:2(9Z,12Z)/18:3(6Z,9Z,12Z)/20:3(5Z,8Z,11Z)) (SMP0086251, PW087270)